One subsystem of 1916225.0 (lanl/friendlyNets), a genome-scale metabolic model of Candidatus Gastranaerophilales bacterium HUM_12: 6 reactions and 4 genes.
The model file names no subsystems; reactions are grouped by the subsystem or pathway that their identifiers have in BiGG, VMH, KEGG or MetaCyc, so a group may be only a fragment of its pathway.

reaction | equation | compartment | EC | gene rule | PMID
5,10-methylenetetrahydrofolate:NADP+ oxidoreductase | NADP + 5-10-Methylenetetrahydrofolate <=> 5-10-Methenyltetrahydrofolate + NADPH | cytosol | 1.5.1.5 | DAB02373.1 | -
5,10-Methenyltetrahydrofolate 5-hydrolase(decyclizing) | H2O + 5-10-Methenyltetrahydrofolate <=> H+ + 10-Formyltetrahydrofolate | cytosol | 3.5.4.9 | DAB02373.1 | -
rxn03005 | N-Formyl-GAR + 2 H+ + Tetrahydrofolate <=> GAR + H2O + 5-10-Methenyltetrahydrofolate | cytosol | 2.1.2.2 | DAB04073.1 | -
S-Aminomethyldihydrolipoylprotein:(6S)-tetrahydrofolate aminomethyltransferase (ammonia-forming) | H2O + 5-10-Methenyltetrahydrofolate <=> H+ + 5-Formyltetrahydrofolate | cytosol | 2.1.2.10 | DAB02280.1 | -
5-Formyltetrahydrofolate cyclo-ligase (ADP-forming) | 5-Formyltetrahydrofolate + ATP => ADP + Phosphate + 5-10-Methenyltetrahydrofolate | cytosol | 6.3.3.2 | DAB02265.1 | -
5,6,7,8-Tetrahydrofolate:NADP+ oxidoreductase | NADPH + H+ + Dihydrofolate => NADP + Tetrahydrofolate | cytosol | 1.5.1.3 | - | -

Genes: DAB02373.1, DAB02265.1, DAB04073.1, DAB02280.1

Subsystem: One carbon pool by folate